Pyruvate metabolism in Saccharomyces cerevisiae S288C
Subsystem of The Consensus Genome-Scale Metabolic Model of Yeast (hongzhonglu/digital_cell_course), a genome-scale metabolic model of Saccharomyces cerevisiae S288C. It holds 10 reactions and 15 genes.

reaction | equation | compartment | EC | gene rule | PMID
r_0112: acetyl-CoA synthetase | acetate + ATP + CoA -> acetyl-CoA + AMP + diphosphate | cytoplasm | 6.2.1.1 | ACS1 or ACS2 | 8910545
r_0114: acetyl-CoA synthetase nuclear | acetate + ATP + CoA -> acetyl-CoA + AMP + diphosphate | nucleus | 6.2.1.1 | ACS2 | 16857587
r_0543: homocitrate synthase | 2-oxoglutarate + acetyl-CoA + H2O -> CoA + H+ + homocitrate | nucleus | 2.3.3.14 | LYS21 or LYS20 | -
r_0718: malic enzyme (NAD) | (S)-malate + NAD -> CO2 + NADH + pyruvate | mitochondrion | 1.1.1.38 | MAE1 | 9603875, 15491864, 22851014
r_4755: (R)-2-hydroxyglutarate:pyruvate oxidoreductase | pyruvate + 2-hydroxyglutarate -> (R)-lactate + 2-oxoglutarate | mitochondrion | 1.1.99.40 | DLD2 or DLD3 | -
r_1838: homocitrate synthase | 2-oxoglutarate + acetyl-CoA + H2O -> CoA + H+ + homocitrate | mitochondrion | 2.3.3.14 | LYS21 or LYS20 | -
r_4236: (R)-lactate hydro-lyase | (R)-lactate + H+ <-> H2O + methylglyoxal | cytoplasm | 4.2.1.130 | HSP31 or SNO4 or HSP33 or HSP32 | -
r_0697: lactoylglutathione lyase | glutathione + methylglyoxal -> (R)-S-lactoylglutathione | cytoplasm | 4.4.1.5 | GLO1 | -
r_0958: pyruvate carboxylase | ATP + bicarbonate + pyruvate -> ADP + H+ + oxaloacetate + phosphate | cytoplasm | 6.4.1.1 | PYC2 or PYC1 | -
r_4185: oxaloacetate carboxy-lyase (pyruvate-forming) | H+ + oxaloacetate -> CO2 + pyruvate | cytoplasm | 4.1.3.17, 4.1.1.3 | YER010C | -

Genes: ACS1, ACS2, LYS21, LYS20, GLO1, MAE1, PYC2, PYC1, YER010C, HSP31, SNO4, HSP33, HSP32, DLD2, DLD3